Pathway: Other glycan degradation - Sphingobacterium sp. R2
KEGG pathway sprz00511
Organism: Sphingobacterium sp. R2 (Prokaryotes > Bacteria > Bacteroidota > Sphingobacterium)
The steps and any description are KEGG's general ones. This genome's genes are matched to them by orthology.
Only part of this genome's gene assignments is listed here.
Class: Metabolism > Glycan biosynthesis and metabolism

Genes:
VXM68_02825: glycoside hydrolase family 2 TIM barrel-domain containing protein [K01190; EC 3.2.1.23]
VXM68_08270: glycoside hydrolase family 2 TIM barrel-domain containing protein [K01190; EC 3.2.1.23]
VXM68_20705: glycoside hydrolase family 2 TIM barrel-domain containing protein [K01190; EC 3.2.1.23]
VXM68_15190: alpha-L-fucosidase [K01206; EC 3.2.1.51]
VXM68_08180: family 20 glycosylhydrolase [K12373; EC 3.2.1.52]
VXM68_02930: glycoside hydrolase N-terminal domain-containing protein [K15923; EC 3.2.1.51]
